Terpenoid backbone biosynthesis in Lacticaseibacillus paracasei subsp. paracasei Lpp122
Subsystem of Lactobacillus paracasei subsp. paracasei Lpp122 (Tjmoutinho/Lactobacillus), a genome-scale metabolic model of Lacticaseibacillus paracasei subsp. paracasei Lpp122. It holds 9 reactions and 10 genes.
The model file names no subsystems; reactions are grouped by the subsystem or pathway that their identifiers have in BiGG, VMH, KEGG or MetaCyc, so a group may be only a fragment of its pathway.

reaction | equation | compartment | EC | gene rule | PMID
ATP:(R)-mevalonate 5-phosphotransferase | ATP + Mevalonic acid ⇌ ADP + H+ + 5-phosphomevalonate | cytosol | 2.7.1.36 | 1256218_._3_._peg_._1187 | -
ATP:(R)-5-phosphomevalonate phosphotransferase | ATP + H+ + 5-phosphomevalonate ⇌ ADP + 5-diphosphomevalonate | cytosol | 2.7.4.2 | 1256218_._3_._peg_._838 | -
ATP:(R)-5-diphosphomevalonate carboxy-lyase (adding ATP; isopentenyl-diphosphate-forming) | ATP + 5-diphosphomevalonate → ADP + Phosphate + CO2 + Isopentenyldiphosphate | cytosol | 4.1.1.33 | 1256218_._3_._peg_._1186 | -
trans,trans-Farnesyl-diphosphate:isopentenyl-diphosphate farnesyltranstransferase | Isopentenyldiphosphate + Farnesyldiphosphate → PPi + H+ + Geranylgeranyl diphosphate | cytosol | 2.5.1.29 | (1256218_._3_._peg_._1497 or 1256218_._3_._peg_._2713) or 1256218_._3_._peg_._1496 | -
Isopentenyl-diphosphate delta3-delta2-isomerase | Isopentenyldiphosphate ⇌ DMAPP | cytosol | 5.3.3.2 | 1256218_._3_._peg_._1185 | -
Dimethylallyl-diphosphate:isopentenyl-diphosphate | Isopentenyldiphosphate + DMAPP → PPi + H+ + Geranyldiphosphate | cytosol | 2.5.1.1 | 1256218_._3_._peg_._79 | -
Geranyl-diphosphate:isopentenyl-diphosphate geranyltrans-transferase | Isopentenyldiphosphate + Geranyldiphosphate → PPi + H+ + Farnesyldiphosphate | cytosol | 2.5.1.10 | 1256218_._3_._peg_._79 or 1256218_._3_._peg_._79 | -
Undecaprenyl diphosphate synthase | 8 Isopentenyldiphosphate + Farnesyldiphosphate ⇌ 8 PPi + 8 H+ + Bactoprenyl diphosphate | cytosol | 2.5.1.31 | 1256218_._3_._peg_._21 | -
(R)-Mevalonate:NAD+ oxidoreductase (CoA-acetylating) | 2 NAD + CoA + Mevalonic acid ⇌ 2 NADH + 2 H+ + HMG-CoA | cytosol | 1.1.1.88 | 1256218_._3_._peg_._1288 | -

Genes: 1256218_._3_._peg_._1497, 1256218_._3_._peg_._2713, 1256218_._3_._peg_._1496, 1256218_._3_._peg_._1185, 1256218_._3_._peg_._1186, 1256218_._3_._peg_._1187, 1256218_._3_._peg_._1288, 1256218_._3_._peg_._79, 1256218_._3_._peg_._838, 1256218_._3_._peg_._21